AGORA2 Enterobacter cloacae subsp cloacae ENHKU01, a genome-scale metabolic model of Enterobacter cloacae subsp cloacae ENHKU01: subsystems with one or two reactions

- 1-Hydroxy-2-naphthoate + 2 H+ + NADH + O2 => 1,2-Naphthalenediol + CO2 + H2O + NAD+ in the cytosol. Salicylate hydroxylase (EC 1.14.13.1), encoded by ECENHK_RS08190.
- H+ + NADH + O2 + Salicylic acid, o-Hydroxybenzoic acid => Catechol + CO2 + H2O + NAD+ in the cytosol. salicylate,NADH:oxygen oxidoreductase (1-hydroxylating, decarboxylating) (EC 1.14.13.1), encoded by ECENHK_RS08190.
Subsystem: Polycyclic aromatic hydrocarbon degradation

- 2-Methylbenzaldehyde + H2O + NADP+ <=> 2-Methylbenzoic acid + 2 H+ + NADPH in the cytosol. 2-Methylbenzaldehyde: NADP+ Oxidoreductase, encoded by WP_014885157.1.
Subsystem: Xylene degradation

- 3-hydroxypropanoyl-CoA(4-) <=> H2O + acryloyl-CoA(4-) in the cytosol. 3-Hydroxypropionyl-CoA hydro-lyase, encoded by (ECENHK_RS21415 or WP_014884079.1 or ECENHK_RS15885) or (WP_014884308.1 or ECENHK_RS13770).
Subsystem: Carbon fixation pathways in prokaryotes

- L-allysine => H2O + H+ + 1-piperideine-6-carboxylate in the cytosol. 2-Aminoadipate 6-semialdehyde (EC 1.2.1.31, 1.4.1.18), encoded by ECENHK_RS18630.
Subsystem: Tropane, piperidine and pyridine alkaloid biosynthesis

- 2-Aminobut-2-enoate + H2O <=> 2-Oxobutanoate + Ammonium in the cytosol. 2-Aminobut-2-enoate aminohydrolase (spontaneous), encoded by ECENHK_RS14175.
Subsystem: Glycine, serine and threonine metabolism

- Acyl coenzyme A + 1-Alkenylglycerophosphocholine <=> Choline plasmalogen + CoA + H+ in the cytosol. Acyl-CoA:1-O-alk-1-enyl-glycero-3-phosphocholine 2-O-acyltransferase, encoded by WP_014882000.1.
Subsystem: Ether lipid metabolism

- Biuret + H2O <=> Allophanate + Ammonium in the cytosol. biuret amidohydrolase, encoded by WP_006812188.1 or ECENHK_RS20380.
- Biuret + H2O + H+ <=> CO2 + Ammonium + Urea in the cytosol. Biuret amidohydrolase, encoded by ECENHK_RS20380 or WP_006812188.1.
Subsystem: Atrazine degradation

- Benzamide [extracellular space] <=> Benzamide [periplasm]. Benzamide diffusion extracellular to periplasm, no gene assigned.
Subsystem: Transport, extracellular

- (3S)-Citryl-CoA <=> Acetyl-CoA + H+ + Oxaloacetate in the cytosol. (3S)-citryl-CoA oxaloacetate-lyase (acetyl-CoA-forming), encoded by ECENHK_RS08785 or WP_014883386.1.
Subsystem: C5-branched dibasic acid metabolism

- H2O + Isochorismate => 2,3-Dihydro-2,3-dihydroxybenzoate + Pyruvate in the cytosol. isochorismatase (EC 3.3.2.1), encoded by ECENHK_RS06240 or (WP_014882952.1 or WP_014882722.1 or ECENHK_RS04970 or ECENHK_RS10665).
- 2,3-Dihydro-2,3-dihydroxybenzoate + NAD+ <=> 2,3-Dihydroxybenzoate + H+ + NADH in the cytosol. 2,3-dihydro-2,3-dihydroxybenzoate dehydrogenase (EC 1.3.1.28), encoded by ECENHK_RS06245.
Subsystem: Biosynthesis of siderophore group nonribosomal peptides

- 2,3-Dimethylmalate <=> Propionate + Pyruvate in the cytosol. 2,3-Dimethylmalate pyruvate-lyase, encoded by menB [WP_013098093.1].
Subsystem: Nicotine degradation

- 2-Oxoglutarate + Gibberellin A9 + O2 <=> CO2 + Gibberellin A4 + Succinate in the cytosol. (Gibberellin-9),2-oxoglutarate:oxygen oxidoreductase (3beta-hydroxylating), encoded by WP_014882719.1.
- 2-Oxoglutarate + Gibberellin 20 + O2 => CO2 + Gibberellin 1 + Succinate in the cytosol. (Gibberellin-20),2-oxoglutarate:oxygen oxidoreductase (3beta-hydroxylating), encoded by WP_014882719.1.
Subsystem: Diterpenoid biosynthesis

- H2O + Lactulose => D-Fructose + D-Galactose in the cytosol. B-galactosidase (Lactulose), encoded by 1211025.3.1062_12.peg.
Subsystem: Heparan sulfate degradation

- L-Glutamyl-tRNA(Glu) + H+ + NADPH => L-Glutamate 1-semialdehyde + NADP+ + tRNA (Glu) in the cytosol. glutamyl-tRNA reductase (EC 1.2.1.70), encoded by WP_008499512.1 or ECENHK_RS13145.
- ATP + L-glutamate + tRNA (Glu) => AMP + L-Glutamyl-tRNA(Glu) + Diphosphate in the cytosol. Glutamyl-tRNA synthetase (EC 6.1.1.17), no gene assigned.
Subsystem: tRNA Charging

- gibberellin A1(1-) + H2O => GA2 + D-Galactose in the cytosol. Beta-Galactosidase (EC 3.2.1.23), encoded by ECENHK_RS05415.
Subsystem: Glycosphingolipid metabolism

- 5(S)-HPETE(1-) + 2 Reduced glutathione => 5(S)-HETE + Oxidized glutathione + H2O in the cytosol. Glutathione Peroxidase (EC 1.11.1.9), encoded by WP_014883719.1 or ECENHK_RS09370 or WP_014883493.1.
Subsystem: Arachidonic acid metabolism

- Protein serine <=> [Protein]-D-serine in the cytosol. [Protein]-L-serine epimerase, encoded by ECENHK_RS21840 or WP_014885682.1.
- ATP + Protein histidine => ADP + H+ + Protein N-pros-phosphohistidine in the cytosol. ATP:protein-L-histidine N(pi)-phosphotransferase, encoded by ECENHK_RS19585 or WP_014884643.1 or ECENHK_RS15660.
Subsystem: Histone phosphorylation

- cis-2-Methyl-5-isopropylhexa-2,5-dienal + H2O + NAD+ <=> cis-2-Methyl-5-isopropylhexa-2,5-dienoic acid + 2 H+ + NADH in the cytosol. cis-2-Methyl-5-isopropylhexa-2,5-dienal dehydrogenase, encoded by WP_014884670.1 or ECENHK_RS21085 or WP_014883668.1 or WP_014885559.1 or ECENHK_RS10345.
- H2O + NAD+ + trans-2-Methyl-5-isopropylhexa-2,5-dienal <=> 2 H+ + NADH + trans-2-Methyl-5-isopropylhexa-2,5-dienoic acid in the cytosol. trans-2-Methyl-5-isopropylhexa-2,5-dienal dehydrogenase, encoded by WP_014884670.1 or ECENHK_RS21085 or WP_014883668.1 or ECENHK_RS10345 or WP_014885559.1.
Subsystem: Limonene and pinene degradation

- H2O + N-Methyl-2-oxoglutaramate <=> 2-Oxoglutarate + methylammonium in the cytosol. N-Methyl-2-oxoglutaramate methylamidohydrolase, encoded by WP_014883290.1.
Subsystem: Primary amine metabolism

- Ornithine <=> D-ornithinium(1+) in the cytosol. Ornithine racemase, encoded by ECENHK_RS15885 or ECENHK_RS21415.
Subsystem: D-Arginine and D-ornithine metabolism

- (Z)-Phenylacetaldehyde oxime <=> Benzyl cyanide + H2O in the cytosol. (Z)-phenylacetaldehyde-oxime hydro-lyase, encoded by WP_014884256.1 or ECENHK_RS01670 or WP_014882146.1 or ECENHK_RS13475.
Subsystem: Cyanoamino acid metabolism

- H2O + pantetheine => cysteaminium + (R)-Pantothenate in the cytosol. (R)-Pantetheine Amidohydrolase (EC 3.5.1.92), encoded by WP_014883469.1 or ECENHK_RS09220.
- N-[(R)-pantothenoyl]-L-cysteinate + ATP <=> N-((R)-4-Phosphopantothenoyl)-L-cysteine + ADP + H+ in the cytosol. ATP:Pantothenate 4-Phosphotransferase (EC 2.7.1.33), encoded by ECENHK_RS01130.
Subsystem: CoA catabolism

- H2O + Diphosphate => H+ + 2 phosphate in the cytosol. Inorganic Diphosphatase (EC 3.6.1.1), encoded by (ppa [WP_008501423.1] or ECENHK_RS02440) or WP_008502974.1.
Subsystem: Oxidative phosphorylation

- ATP + Lipoate <=> lipoyl-AMP(1-) + Diphosphate in the cytosol. RE1944 (EC 2.3.1.65), encoded by ECENHK_RS03495 or ECENHK_RS03500.
Subsystem: Lipoate metabolism

- H2O + 1-phosphatidyl-1D-myo-inositol 3-phosphate(3-) <=> 1-phosphatidyl-1D-myo-inositol(1-) + phosphate in the cytosol. RE3270C, encoded by WP_014883484.1.
Subsystem: Phosphatidylinositol phosphate metabolism

- H2O + Sedoheptulose 1,7-bisphosphate => phosphate + Sedoheptulose 7-phosphate in the cytosol. Sedoheptulose 1,7-bisphosphate 1-phosphohydrolase, encoded by ECENHK_RS14655.
Subsystem: Carbon fixation in photosynthetic organisms

- S-Adenosyl-L-methionine + Phospholipid olefinic fatty acid <=> S-Adenosyl-L-homocysteine + H+ + Phospholipid methylene fatty acid in the cytosol. S-Adenosyl-L-methionine:unsaturated-phospholipid methyltransferase, encoded by ECENHK_RS21470.
Subsystem: Isoquinoline alkaloid biosynthesis

- NAD+ + 5beta-cholestane-3alpha,7alpha,26-triol <=> H+ + NADH + 3alpha,7alpha-dihydroxy-5beta-cholestan-26-al in the cytosol. Alcohol Dehydrogenase Bile Acid Biosynthesis, encoded by ECENHK_RS20010 or WP_014885407.1 or ECENHK_RS11595 or WP_014882909.1 or WP_014884055.1 or ECENHK_RS06020 or ECENHK_RS00260 or ECENHK_RS12965.
Subsystem: Bile acid synthesis